# Cardiolipin Biosynthesis CL(20:2(11Z,14Z)/22:5(4Z,7Z,10Z,13Z,16Z)/18:4(6Z,9Z,12Z,15Z)/18:2(9Z,12Z)) (SMP0253620)

Organism: Homo sapiens
Category: Metabolite Pathway / Metabolic

## Description
Cardiolipin (CL) is an important component of the inner mitochondrial membrane where it constitutes about 20% of the total lipid composition. It is essential for the optimal function of numerous enzymes that are involved in mitochondrial energy metabolism (Wikipedia). Cardiolipin biosynthesis occurs mainly in the mitochondria, but there also exists an alternative synthesis route for CDP-diacylglycerol that takes place in the endoplasmic reticulum. This second route may supplement this pathway. All membrane-localized enzymes are coloured dark green in the image. First, dihydroxyacetone phosphate (or glycerone phosphate) from glycolysis is used by the cytosolic enzyme glycerol-3-phosphate dehydrogenase [NAD(+)] to synthesize sn-glycerol 3-phosphate. Second, the mitochondrial outer membrane enzyme glycerol-3-phosphate acyltransferase esterifies an acyl-group to the sn-1 position of sn-glycerol 3-phosphate to form 1-acyl-sn-glycerol 3-phosphate (lysophosphatidic acid or LPA). Third, the enzyme 1-acyl-sn-glycerol-3-phosphate acyltransferase converts LPA into phosphatidic acid (PA or 1,2-diacyl-sn-glycerol 3-phosphate) by esterifying an acyl-group to the sn-2 position of the glycerol backbone. PA is then transferred to the inner mitochondrial membrane to continue cardiolipin synthesis. Fourth, magnesium-dependent phosphatidate cytidylyltransferase catalyzes the conversion of PA into CDP-diacylglycerol. Fifth, CDP-diacylglycerol--glycerol-3-phosphate 3-phosphatidyltransferase synthesizes phosphatidylglycerophosphate (PGP). Sixth, phosphatidylglycerophosphatase and protein-tyrosine phosphatase dephosphorylates PGP to form phosphatidylglycerol (PG). Last, cardiolipin synthase catalyzes the synthesis of cardiolipin by transferring a phosphatidyl group from a second CDP-diacylglycerol to PG. It requires a divalent metal cation cofactor.

## Reactions among these elements
1. Dihydroxyacetone phosphate + NADH => Glycerol 3-phosphate + NAD; catalyst: Glycerol-3-phosphate dehydrogenase [NAD(+)], cytoplasmic (GPD1)
2. Eicosadienoyl-CoA + Glycerol 3-phosphate => Coenzyme A + LysoPA(20:2(11Z,14Z)/0:0); catalyst: Glycerol-3-phosphate acyltransferase (GPAM)
3. LysoPA(20:2(11Z,14Z)/0:0) + Osbondoyl-CoA => Coenzyme A + PA(20:2(11Z,14Z)/22:5(4Z,7Z,10Z,13Z,16Z)); catalyst: 1-Acyl-sn-glycerol-3-phosphate acyltransferase epsilon

## Proteins
Glycerol-3-phosphate dehydrogenase [NAD(+)], cytoplasmic (GPD1, P21695); 1-Acyl-sn-glycerol-3-phosphate acyltransferase epsilon (AGPAT5, Q9NUQ2); Phosphatidate cytidylyltransferase 2 (CDS2, O95674); CDP-diacylglycerol--glycerol-3-phosphate 3-phosphatidyltransferase, mitochondrial (PGS1, Q32NB8); Phosphatidylglycerophosphatase and protein-tyrosine phosphatase 1 (PTPMT1, Q8WUK0); Cardiolipin synthase (CRLS1, Q9UJA2); Glycerol-3-phosphate acyltransferase

## Genes in the diagram
GPAM

## Metabolites
Coenzyme A; Cytidine monophosphate; Cytidine triphosphate; Dihydroxyacetone phosphate; Eicosadienoyl-CoA; Glycerol 3-phosphate; Hydrogen Ion; LysoPA(20:2(11Z,14Z)/0:0); NAD; NADH; Osbondoyl-CoA; PA(20:2(11Z,14Z)/22:5(4Z,7Z,10Z,13Z,16Z)); PG(16:0/16:0); Phosphate; Pyrophosphate; Water

## References
PMID 16678169, PMID 21173190, PMID 22409430, PMID 18238778, PMID 16460752, PMID 24549054, PMID 7772607, PMID 14702039, PMID 17974005